Transport in Desulfovibrio fairfieldensis
Subsystem of 44742.0 (lanl/friendlyNets), a genome-scale metabolic model of Desulfovibrio fairfieldensis. It holds 102 reactions and 99 genes.
The model file names no subsystems; reactions are grouped by the subsystem or pathway that their identifiers have in BiGG, VMH, KEGG or MetaCyc, so a group may be only a fragment of its pathway.

reaction | equation | compartment | EC | gene rule | PMID
rxn05561_c0: Transport of dicarboxylates, extracellular | H+ [extracellular space] + Fumarate [extracellular space] <-> Fumarate [cytosol] + H+ [cytosol] | several | 2.A.56.-.- | WP_062252210.1 or WP_062253844.1 or WP_062251750.1 or WP_008684487.1 | -
rxn08734_c0: hydrogenase (ubiquinone-8: 2 protons) (periplasm) | H2 [cytosol] + Ubiquinone-8 [cytosol] + 2 H+ [cytosol] -> Ubiquinol-8 [cytosol] + 2 H+ [extracellular space] | several | 1.18.99.1 | WP_062251177.1 | -
rxn05654_c0: Transport of succinate, extracellular | Succinate [extracellular space] + H+ [extracellular space] <-> Succinate [cytosol] + H+ [cytosol] | several | 2.A.56.-.- | WP_062252210.1 or WP_062253844.1 or WP_062251750.1 or WP_008684487.1 | -
rxn05614_c0: L-methionine R-oxide transport via ABC system | L-methionine R-oxide [extracellular space] + H2O [cytosol] + ATP [cytosol] -> L-methionine R-oxide [cytosol] + ADP [cytosol] + Phosphate [cytosol] + H+ [cytosol] | several | - | WP_062253976.1 and WP_062253974.1 | -
rxn10344_c0: Lead (Pb+2) ABC transporter | Pb [cytosol] + H2O [cytosol] + ATP [cytosol] -> Pb [extracellular space] + ADP [cytosol] + Phosphate [cytosol] + H+ [cytosol] | several | - | WP_062253093.1 or WP_062253428.1 | -
rxn05582_c0: glycine transport in/out via proton symport | Glycine [extracellular space] + H+ [extracellular space] <-> Glycine [cytosol] + H+ [cytosol] | several | 2.A.3.1.- | WP_250636997.1 | -
rxn08661_c0: glycine transport in via sodium symport (periplasm) | Glycine [extracellular space] + Na+ [extracellular space] <-> Glycine [cytosol] + Na+ [cytosol] | several | - | WP_062251493.1 | -
rxn11268_c0: phosphate ABC transporter permease protein | PPi [cytosol] + H+ [cytosol] -> PPi [extracellular space] + H+ [extracellular space] | several | - | WP_008681890.1 | -
rxn05647_c0: salicin transport via PEP:Pyr PTS | Phosphoenolpyruvate [cytosol] + Salicin [extracellular space] <-> Salicin-6P [cytosol] + Pyruvate [cytosol] | several | - | WP_009302091.1 | -
rxn05569_c0: D-glucosamine transport via PEP:Pyr PTS | GLUM [extracellular space] + Phosphoenolpyruvate [cytosol] <-> D-Glucosamine phosphate [cytosol] + Pyruvate [cytosol] | several | - | WP_009302091.1 | -
rxn05560_c0: D-fructose transport via PEP:Pyr PTS | D-Fructose [extracellular space] + Phosphoenolpyruvate [cytosol] <-> D-fructose-1-phosphate [cytosol] + Pyruvate [cytosol] | several | - | WP_009302091.1 | -
rxn05617_c0: mannitol transport via PEP:Pyr PTS | D-Mannitol [extracellular space] + Phosphoenolpyruvate [cytosol] <-> D-mannitol-1-phosphate [cytosol] + Pyruvate [cytosol] | several | - | WP_009302091.1 | -
rxn05607_c0: maltose transport via PEP:Pyr PTS | Maltose [extracellular space] + Phosphoenolpyruvate [cytosol] <-> maltose-6-phosphate [cytosol] + Pyruvate [cytosol] | several | - | WP_009302091.1 | -
rxn05655_c0: sucrose transport via PEP:Pyr PTS | Sucrose [extracellular space] + Phosphoenolpyruvate [cytosol] <-> 6-Phosphosucrose [cytosol] + Pyruvate [cytosol] | several | - | WP_009302091.1 | -
rxn05567_c0: Galactitol transport via PEP:Pyr PTS | Dulcose [extracellular space] + Phosphoenolpyruvate [cytosol] <-> Galactitol 1-phosphate [cytosol] + Pyruvate [cytosol] | several | - | WP_009302091.1 | -
rxn05485_c0: N-Acetyl-D-glucosamine transport via PEP:Pyr PTS | N-Acetyl-D-glucosamine [extracellular space] + Phosphoenolpyruvate [cytosol] <-> N-Acetyl-D-glucosamine 6-phosphate [cytosol] + Pyruvate [cytosol] | several | - | WP_009302091.1 | -
rxn05501_c0: arbutin transport via PEP:Pyr PTS | Ursin [extracellular space] + Phosphoenolpyruvate [cytosol] <-> Arbutin-6P [cytosol] + Pyruvate [cytosol] | several | - | WP_009302091.1 | -
rxn09242_c0: D-sorbitol transport via PEP:Pyr PTS (periplasm) | Sorbitol [extracellular space] + Phosphoenolpyruvate [cytosol] <-> Sorbitol 6-phosphate [cytosol] + Pyruvate [cytosol] | several | - | WP_009302091.1 | -
rxn05610_c0: D-mannose transport via PEP:Pyr PTS | D-Mannose [extracellular space] + Phosphoenolpyruvate [cytosol] <-> D-mannose-6-phosphate [cytosol] + Pyruvate [cytosol] | several | - | WP_009302091.1 | -
rxn05226_c0: D-glucose transport via PEP:Pyr PTS | D-Glucose [extracellular space] + Phosphoenolpyruvate [cytosol] <-> D-glucose-6-phosphate [cytosol] + Pyruvate [cytosol] | several | - | WP_008685685.1 or WP_009302091.1 or WP_008684161.1 | -
rxn02005_c0: trehalose transport via PEP:Pyr PTS | TRHL [extracellular space] + Phosphoenolpyruvate [cytosol] <-> Trehalose 6-phosphate [cytosol] + Pyruvate [cytosol] | several | - | WP_009302091.1 | -
rxn05518_c0: cellobiose transport via PEP:Pyr PTS | CELB [extracellular space] + Phosphoenolpyruvate [cytosol] <-> cellobiose 6-phoshate [cytosol] + Pyruvate [cytosol] | several | - | WP_062251187.1 | -
rxn05221_c0: Na+/Proline-L symporter | L-Proline [extracellular space] + Na+ [extracellular space] <-> L-Proline [cytosol] + Na+ [cytosol] | several | - | WP_062252115.1 | -
rxn05516_c0: Cadmium-translocating P-type ATPase | Cd2+ [cytosol] + H2O [cytosol] + ATP [cytosol] -> Cd2+ [extracellular space] + ADP [cytosol] + Phosphate [cytosol] + H+ [cytosol] | several | 3.6.3.3, 3.6.3.46, 3.A.3.-.- | WP_062253093.1 or WP_062253428.1 | -
rxn08192_c0: Cob(1)alamin transport via ABC system (periplasm) | Cbl [extracellular space] + H2O [cytosol] + ATP [cytosol] -> Cbl [cytosol] + ADP [cytosol] + Phosphate [cytosol] + H+ [cytosol] | several | 3.6.3.33 | WP_062252681.1 or WP_062254794.1 or WP_062252680.1 | -
rxn05298_c0: Na+/glutamate symport | L-Glutamate [extracellular space] + Na+ [extracellular space] <-> L-Glutamate [cytosol] + Na+ [cytosol] | several | - | WP_008683415.1 or WP_009303635.1 | -
rxn05297_c0: GLUt2 | L-Glutamate [extracellular space] + H+ [extracellular space] <-> L-Glutamate [cytosol] + H+ [cytosol] | several | - | WP_008683415.1 or WP_009303635.1 | -
rxn09295_c0: NAD(P) transhydrogenase (periplasm) | NADH [cytosol] + NADP [cytosol] + 2 H+ [extracellular space] <-> NAD [cytosol] + NADPH [cytosol] + 2 H+ [cytosol] | several | 1.6.1.1 | WP_062251385.1 or WP_062251384.1 or WP_020990346.1 | -
rxn05161_c0: nonpolar-amino-acid-transporting ATPase | L-Leucine [extracellular space] + H2O [cytosol] + ATP [cytosol] -> L-Leucine [cytosol] + ADP [cytosol] + Phosphate [cytosol] + H+ [cytosol] | several | 3.6.3.22 | WP_062251354.1 or WP_009302267.1 or WP_008684938.1 or WP_008685241.1 or WP_062252609.1 or WP_008684931.1 or WP_009302346.1 or WP_008685034.1 or WP_062251355.1 or WP_062252608.1 or WP_062252288.1 or WP_062251353.1 or WP_062252290.1 or WP_062251356.1 | -
rxn05539_c0: oligopeptide-transporting ATPase | Cys-Gly [extracellular space] + H2O [cytosol] + ATP [cytosol] -> Cys-Gly [cytosol] + ADP [cytosol] + Phosphate [cytosol] + H+ [cytosol] | several | 3.6.3.23, 3.A.1.5.- | WP_062252057.1 | -
rxn05466_c0: Ammonia transport via diffusion | NH3 [extracellular space] <-> NH3 [cytosol] | several | - | WP_062251761.1 | -
rxn08153_c0: arginine/ornithine antiporter (periplasm) | L-Arginine [extracellular space] + Ornithine [cytosol] <-> Ornithine [extracellular space] + L-Arginine [cytosol] | several | - | WP_062252189.1 | -
rxn05174_c0: nickel transport via ABC system | Ni2+ [extracellular space] + H2O [cytosol] + ATP [cytosol] -> Ni2+ [cytosol] + ADP [cytosol] + Phosphate [cytosol] + H+ [cytosol] | several | 3.6.3.24, 7.2.2.i | WP_062251582.1 or WP_062252058.1 | -
rxn05585_c0: hexanesulfonate transport via ABC system | hexanesulfonate [extracellular space] + H2O [cytosol] + ATP [cytosol] -> hexanesulfonate [cytosol] + ADP [cytosol] + Phosphate [cytosol] + H+ [cytosol] | several | - | WP_008685273.1 or WP_062253592.1 or WP_062251311.1 or WP_062251742.1 | -
rxn05145_c0: phosphate-transporting ATPase | Phosphate [extracellular space] + H2O [cytosol] + ATP [cytosol] -> ADP [cytosol] + 2 Phosphate [cytosol] + H+ [cytosol] | several | 3.6.3.27, 3.A.1.7.-, 7.3.2.1 | WP_062254807.1 or WP_062251438.1 or WP_062251494.1 or WP_062251437.1 or WP_009303759.1 or WP_062251497.1 or WP_062251435.1 or WP_062252176.1 or WP_083521932.1 or WP_062251410.1 or WP_062253296.1 or WP_223300006.1 or WP_062251436.1 | -
rxn05219_c0: nonpolar-amino-acid-transporting ATPase | L-Methionine [extracellular space] + H2O [cytosol] + ATP [cytosol] -> ADP [cytosol] + Phosphate [cytosol] + L-Methionine [cytosol] + H+ [cytosol] | several | 3.6.3.22 | WP_062253978.1 or (WP_062253976.1 and WP_062253974.1) | -
rxn10113_c0: cytochrome oxidase bo3 (ubiquinol-8: 2.5 protons) | 0.5 O2 [cytosol] + 2.5 H+ [cytosol] + Ubiquinol-8 [cytosol] -> H2O [cytosol] + 2.5 H+ [extracellular space] + Ubiquinone-8 [cytosol] | several | - | WP_223299981.1 or (WP_008682278.1 and WP_062251177.1) | -
rxn05211_c0: Transport of citrate, extracellular | Citrate [extracellular space] + H+ [extracellular space] <-> Citrate [cytosol] + H+ [cytosol] | several | 2.A.1.6.- | WP_062254470.1 or WP_062253716.1 | -
rxn05150_c0: zinc transport via ABC system | Zn2+ [extracellular space] + H2O [cytosol] + ATP [cytosol] -> Zn2+ [cytosol] + ADP [cytosol] + Phosphate [cytosol] + H+ [cytosol] | several | 3.A.1.15.-, 7.2.2.s | WP_062251417.1 | -
rxn05552_c0: ethanesulfonate transport via ABC system | ethanesulfonate [extracellular space] + H2O [cytosol] + ATP [cytosol] -> ethanesulfonate [cytosol] + ADP [cytosol] + Phosphate [cytosol] + H+ [cytosol] | several | - | WP_008685273.1 or WP_062253592.1 or WP_062251311.1 or WP_062251742.1 | -
rxn05172_c0: ATP phosphohydrolase (taurine-importing) | Taurine [extracellular space] + H2O [cytosol] + ATP [cytosol] -> Taurine [cytosol] + ADP [cytosol] + Phosphate [cytosol] + H+ [cytosol] | several | 3.6.3.36, 3.A.1.17.- | WP_008685273.1 or WP_062253592.1 or WP_062251311.1 or WP_062251742.1 | -
rxn05649_c0: D-serine transport via proton symport | D-Serine [extracellular space] + H+ [extracellular space] <-> D-Serine [cytosol] + H+ [cytosol] | several | 2.A.3.1.- | WP_250636997.1 | -
rxn05307_c0: SERt2 | L-Serine [extracellular space] + H+ [extracellular space] <-> L-Serine [cytosol] + H+ [cytosol] | several | 2.A.42.-.- | WP_250636997.1 | -
rxn05183_c0: D-methionine transport via ABC system | D-Methionine [extracellular space] + H2O [cytosol] + ATP [cytosol] -> D-Methionine [cytosol] + ADP [cytosol] + Phosphate [cytosol] + H+ [cytosol] | several | 7.4.2.j | WP_062253976.1 and WP_062253974.1 | -
rxn05217_c0: Aspartate-H+ symport | L-Aspartate [extracellular space] + H+ [extracellular space] <-> L-Aspartate [cytosol] + H+ [cytosol] | several | - | WP_008683415.1 or WP_009303635.1 | -
rxn10114_c0: formate dehydrogenase (quinone-8: 2 protons) | Formate [cytosol] + 3 H+ [cytosol] + Ubiquinone-8 [cytosol] -> CO2 [cytosol] + 2 H+ [extracellular space] + Ubiquinol-8 [cytosol] | several | 1.2.2.1 | WP_008686162.1 and (WP_150116092.1 or WP_150116057.1) | -
rxn12848_c0: Gly-Cys ABC transporters | Gly-Cys [extracellular space] + H2O [cytosol] + ATP [cytosol] -> ADP [cytosol] + Phosphate [cytosol] + H+ [cytosol] + Gly-Cys [cytosol] | several | 3.A.1.5.- | WP_062251407.1 | -
rxn05173_c0: L-arabinose transport via ABC system | L-Arabinose [extracellular space] + H2O [cytosol] + ATP [cytosol] -> L-Arabinose [cytosol] + ADP [cytosol] + Phosphate [cytosol] + H+ [cytosol] | several | - | WP_062252946.1 | -
rxn05148_c0: Heme transport via ABC system | Heme [extracellular space] + H2O [cytosol] + ATP [cytosol] -> Heme [cytosol] + ADP [cytosol] + Phosphate [cytosol] + H+ [cytosol] | several | - | WP_062254007.1 or WP_062254009.1 or WP_062254006.1 | -
rxn05494_c0: D-alanine transport via proton symport | D-Alanine [extracellular space] + H+ [extracellular space] <-> H+ [cytosol] + D-Alanine [cytosol] | several | 2.A.3.1.- | WP_250636997.1 or WP_250636997.1 | -
rxn08762_c0: K(+)-importing ATPase | K+ [extracellular space] + H2O [cytosol] + ATP [cytosol] -> K+ [cytosol] + ADP [cytosol] + Phosphate [cytosol] + H+ [cytosol] | several | 3.6.3.10, 3.6.3.12, 7.2.2.d | WP_062251737.1 or WP_062251736.1 or WP_062251735.1 | -
rxn05170_c0: Maltose-ABC transport | H2O [cytosol] + ATP [cytosol] + Maltose [extracellular space] -> ADP [cytosol] + Phosphate [cytosol] + H+ [cytosol] + Maltose [cytosol] | several | 3.6.3.18, 3.6.3.19, 3.A.1.1.- | WP_062252946.1 | -
rxn05602_c0: L-lactate reversible transport via proton symport | L-Lactate [extracellular space] + H+ [extracellular space] <-> H+ [cytosol] + L-Lactate [cytosol] | several | - | WP_062253310.1 or WP_062254338.1 | -
rxn05594_c0: Isethionate transport via ABC system | Isethionate [extracellular space] + H2O [cytosol] + ATP [cytosol] -> Isethionate [cytosol] + ADP [cytosol] + Phosphate [cytosol] + H+ [cytosol] | several | - | WP_008685273.1 or WP_062253592.1 or WP_062251311.1 or WP_062251742.1 | -
rxn05512_c0: butanesulfonate transport via ABC system | butanesulfonate [extracellular space] + H2O [cytosol] + ATP [cytosol] -> butanesulfonate [cytosol] + ADP [cytosol] + Phosphate [cytosol] + H+ [cytosol] | several | - | WP_008685273.1 or WP_062253592.1 or WP_062251311.1 or WP_062251742.1 | -
rxn05312_c0: Inorganic phosphate transporter | Phosphate [cytosol] + H+ [cytosol] -> Phosphate [extracellular space] + H+ [extracellular space] | several | 2.A.20.-.- | WP_008681890.1 | -
rxn05663_c0: L-tryptophan transport in via proton symport | L-Tryptophan [extracellular space] + H+ [extracellular space] <-> L-Tryptophan [cytosol] + H+ [cytosol] | several | 2.A.3.1.- | WP_008684664.1 or WP_223299894.1 | -
rxn05209_c0: Proton sodium antiport | H+ [cytosol] + Na+ [extracellular space] <-> H+ [extracellular space] + Na+ [cytosol] | several | - | WP_062253542.1 | -
rxn09003_c0: Nitrate reductase (Menaquinol-8) (periplasm) | Nitrate [cytosol] + 2 H+ [cytosol] + Menaquinol 8 [cytosol] <-> H2O [cytosol] + 2 H+ [extracellular space] + Nitrite [cytosol] + Menaquinone 8 [cytosol] | several | - | WP_062253521.1 and WP_062253519.1 and WP_223299914.1 and WP_062253517.1 | -
rxn14427_c0: Nitrate reductase cytochrome-c type (2 protons translocated) | Cytochrome-C-red [cytosol] + 3 H+ [extracellular space] + Nitrate [cytosol] <-> Cytochrome-C-ox [cytosol] + H2O [cytosol] + Nitrite [cytosol] | several | - | WP_062253517.1 or WP_062251801.1 or WP_062253521.1 or WP_223299914.1 or WP_062251803.1 or WP_062253519.1 or WP_062251804.1 | -
rxn13892_c0: phosphonate-transporting ATPase | Phosphonate [extracellular space] + H2O [cytosol] + ATP [cytosol] -> Phosphonate [cytosol] + ADP [cytosol] + Phosphate [cytosol] + H+ [cytosol] | several | 3.6.3.28, 7.3.2.2 | WP_062254410.1 | -
rxn09001_c0: Nitrate reductase (Ubiquinol-8) (periplasm) | 2 H+ [cytosol] + Nitrate [cytosol] + Ubiquinol-8 [cytosol] -> H2O [cytosol] + 2 H+ [extracellular space] + Nitrite [cytosol] + Ubiquinone-8 [cytosol] | several | 1.7.99.4 | (WP_062253521.1 and WP_062253519.1 and WP_223299914.1 and WP_062253517.1) or (WP_062251804.1 and WP_062251803.1) | -
rxn05613_c0: L-methionine S-oxide transport via ABC system | L-Methionine S-oxide [extracellular space] + H2O [cytosol] + ATP [cytosol] -> ADP [cytosol] + Phosphate [cytosol] + H+ [cytosol] + L-Methionine S-oxide [cytosol] | several | - | WP_062253976.1 and WP_062253974.1 | -
rxn05652_c0: spermidine transport in via proton antiport | Spermidine [cytosol] + H+ [extracellular space] <-> Spermidine [extracellular space] + H+ [cytosol] | several | - | WP_009302007.1 or WP_062252983.1 | -
rxn08715_c0: Mercury (Hg+2) ABC transporter (periplasm) | Hg2+ [cytosol] + H2O [cytosol] + ATP [cytosol] -> Hg2+ [extracellular space] + ADP [cytosol] + Phosphate [cytosol] + H+ [cytosol] | several | - | WP_062253093.1 or WP_062253428.1 | -
rxn05599_c0: cysteate transport via ABC system | L-Cysteate [extracellular space] + H2O [cytosol] + ATP [cytosol] -> L-Cysteate [cytosol] + ADP [cytosol] + Phosphate [cytosol] + H+ [cytosol] | several | - | WP_008685273.1 or WP_062253592.1 or WP_062251311.1 or WP_062251742.1 | -
rxn05189_c0: Fe(III)dicitrate-ABC transport | Fe(III)dicitrate [extracellular space] + H2O [cytosol] + ATP [cytosol] -> Fe(III)dicitrate [cytosol] + ADP [cytosol] + Phosphate [cytosol] + H+ [cytosol] | several | 3.6.3.34, 7.2.2.r | WP_062254527.1 or WP_062252364.1 | -
rxn05620_c0: MOPS transport via ABC system | MOPS [extracellular space] + H2O [cytosol] + ATP [cytosol] -> MOPS [cytosol] + ADP [cytosol] + Phosphate [cytosol] + H+ [cytosol] | several | - | WP_008685273.1 or WP_062253592.1 or WP_062251311.1 or WP_062251742.1 | -
rxn08287_c0: cytochrome oxidase bd (menaquinol-8: 2 protons) (periplasm) | 0.5 O2 [cytosol] + 2 H+ [cytosol] + Menaquinol 8 [cytosol] -> H2O [cytosol] + 2 H+ [extracellular space] + Menaquinone 8 [cytosol] | several | - | WP_062251177.1 or WP_008682278.1 | -
rxn05656_c0: sulfoacetate transport via ABC system | Sulfoacetate [extracellular space] + H2O [cytosol] + ATP [cytosol] -> Sulfoacetate [cytosol] + ADP [cytosol] + Phosphate [cytosol] + H+ [cytosol] | several | - | WP_008685273.1 or WP_062253592.1 or WP_062251311.1 or WP_062251742.1 | -
rxn05301_c0: TYRt6 | L-Tyrosine [extracellular space] + H+ [extracellular space] <-> H+ [cytosol] + L-Tyrosine [cytosol] | several | 2.A.3.1.- | WP_223299894.1 | -
rxn05179_c0: nonpolar-amino-acid-transporting ATPase | L-Isoleucine [extracellular space] + H2O [cytosol] + ATP [cytosol] -> ADP [cytosol] + Phosphate [cytosol] + H+ [cytosol] + L-Isoleucine [cytosol] | several | 3.6.3.22 | WP_062251353.1 or WP_062252290.1 or WP_062251354.1 or WP_009302267.1 or WP_008684938.1 or WP_008685241.1 or WP_062252609.1 or WP_008684931.1 or WP_009302346.1 or WP_008685034.1 or WP_062251355.1 or WP_062252608.1 or WP_062252288.1 | -
rxn05187_c0: Vitamin ABC transport | Vitamin B12 [extracellular space] + H2O [cytosol] + ATP [cytosol] -> Vitamin B12 [cytosol] + ADP [cytosol] + Phosphate [cytosol] + H+ [cytosol] | several | - | WP_062252681.1 or WP_062254794.1 or WP_062252680.1 | -
rxn05621_c0: methanesulfonate transport via ABC system | methanesulfonate [extracellular space] + H2O [cytosol] + ATP [cytosol] -> methanesulfonate [cytosol] + ADP [cytosol] + Phosphate [cytosol] + H+ [cytosol] | several | - | WP_008685273.1 or WP_062253592.1 or WP_062251311.1 or WP_062251742.1 | -
rxn05197_c0: Uracil permease | Uracil [extracellular space] + H+ [extracellular space] <-> H+ [cytosol] + Uracil [cytosol] | several | 2.A.40.-.- | WP_062251747.1 or WP_062251747.1 | -
rxn05168_c0: nonpolar-amino-acid-transporting ATPase | L-Valine [extracellular space] + H2O [cytosol] + ATP [cytosol] -> ADP [cytosol] + Phosphate [cytosol] + H+ [cytosol] + L-Valine [cytosol] | several | 3.6.3.22 | WP_062251353.1 or WP_062252290.1 or WP_062251354.1 or WP_009302267.1 or WP_008684938.1 or WP_008685241.1 or WP_062252609.1 or WP_008684931.1 or WP_009302346.1 or WP_008685034.1 or WP_062251355.1 or WP_062252608.1 or WP_062252288.1 | -
rxn10044_c0: cytochrome-c reductase (menaquinol 7: 3 protons) | mql7 [cytosol] + H+ [cytosol] + 2 Cytochrome c3+ [cytosol] <-> Menaquinone 7 [cytosol] + 3 H+ [extracellular space] + 2 Cytochrome c2+ [cytosol] | several | 1.10.2.2 | WP_062254033.1 | -
rxn05206_c0: Potassium uptake | K+ [extracellular space] <-> K+ [cytosol] | several | 1.A.1.-.- | WP_062253633.1 | -
rxn05306_c0: PHEt6 | L-Phenylalanine [extracellular space] + H+ [extracellular space] <-> L-Phenylalanine [cytosol] + H+ [cytosol] | several | 2.A.3.1.- | WP_223299894.1 | -
rxn05605_c0: Maltose permease MAL31 | L-Malate [extracellular space] + H+ [extracellular space] <-> H+ [cytosol] + L-Malate [cytosol] | several | 2.A.56.-.- | WP_062253716.1 | -
rxn05147_c0: D-Glucose-ABC transport | H2O [cytosol] + ATP [cytosol] + D-Glucose [extracellular space] -> ADP [cytosol] + Phosphate [cytosol] + D-Glucose [cytosol] + H+ [cytosol] | several | 7.5.2.- | WP_062252946.1 | -
rxn08070_c0: Adenosylcobalamin transport via ABC system (periplasm) | Calomide [extracellular space] + H2O [cytosol] + ATP [cytosol] -> ADP [cytosol] + Phosphate [cytosol] + H+ [cytosol] + Calomide [cytosol] | several | 3.6.3.33 | WP_062254794.1 or WP_062252680.1 or WP_062252681.1 | -
rxn08098_c0: D-alanyl-D-alanine (DalaDala) transport via ABC system (periplasm) | Ala-Ala [extracellular space] + H2O [cytosol] + ATP [cytosol] -> ADP [cytosol] + Phosphate [cytosol] + H+ [cytosol] + Ala-Ala [cytosol] | several | 3.6.3.23 | WP_062252057.1 | -
rxn05319_c0: H2Ot5 | H2O [cytosol] -> H2O [extracellular space] | several | - | - | -
rxn08924_c0: Mg2+-importing ATPase | Mg [extracellular space] + H2O [cytosol] + ATP [cytosol] -> Mg [cytosol] + ADP [cytosol] + Phosphate [cytosol] + H+ [cytosol] | several | 3.6.3.2, 7.2.2.m | - | -
rxn05195_c0: ATP phosphohydrolase (ferric-ion-transporting) | H2O [cytosol] + ATP [cytosol] + fe3 [extracellular space] -> ADP [cytosol] + Phosphate [cytosol] + H+ [cytosol] + fe3 [cytosol] | several | 3.6.3.30, 7.2.2.e | - | -
rxn05468_c0: O2 transport via diffusion | O2 [extracellular space] <-> O2 [cytosol] | several | - | - | -
rxn05467_c0: CO2 transporter via diffusion | CO2 [extracellular space] <-> CO2 [cytosol] | several | - | - | -
rxn05514_c0: calcium transport in/out via proton antiporter | Ca2+ [extracellular space] + H+ [cytosol] -> Ca2+ [cytosol] + H+ [extracellular space] | several | 2.A.19.-.- | - | -
rxn09657_c0: Thiamine transporter | H+ [extracellular space] + Thiamin [extracellular space] -> Thiamin [cytosol] + H+ [cytosol] | several | - | - | -
rxn05618_c0: manganese transport in via proton symport | Mn2+ [extracellular space] + H+ [extracellular space] -> Mn2+ [cytosol] + H+ [cytosol] | several | 2.A.55.-.- | - | -
rxn08241_c0: cobalt (Co+2) transport via diffusion (extracellular to periplasm) | Co2+ [extracellular space] -> Co2+ [cytosol] | several | - | - | -
rxn05223_c0: Biotin ABC transporter | H2O [cytosol] + ATP [cytosol] + BIOT [extracellular space] -> ADP [cytosol] + Phosphate [cytosol] + H+ [cytosol] + BIOT [cytosol] | several | - | - | -
rxn05255_c0: folate transport via proton simport | H+ [extracellular space] + Folate [extracellular space] -> H+ [cytosol] + Folate [cytosol] | several | - | - | -
rxn07917_c0: 1,2 diacylglycerol transport via flipping (periplasm to cytoplasm, n-C18:0) | 1,2-Diacyl-sn-glycerol dioctadecanoyl [extracellular space] -> 1,2-Diacyl-sn-glycerol dioctadecanoyl [cytosol] | several | - | - | -
rxn08233_c0: Chloride/proton antiport | H+ [cytosol] + 2 Cl- [extracellular space] -> H+ [extracellular space] + 2 Cl- [cytosol] | several | - | - | -
rxn08921_c0: magnesium (Mg+2) transport in/out via proton antiport (periplasm) | 2 H+ [cytosol] + Mg [extracellular space] -> 2 H+ [extracellular space] + Mg [cytosol] | several | - | - | -
rxn29260_c0: TRANS-RXNBWI-115525 | H+ [cytosol] + fe3 [extracellular space] -> H+ [extracellular space] + fe3 [cytosol] | several | - | - | -
rxn10481_c0: Copper transport via ABC system | Cu2+ [extracellular space] + H2O [cytosol] + ATP [cytosol] -> Cu2+ [cytosol] + ADP [cytosol] + Phosphate [cytosol] + H+ [cytosol] | several | - | WP_062253093.1 or WP_062253428.1 | -
rxn05528_c0: Copper-transporting ATPase | H2O [cytosol] + ATP [cytosol] + Cu2+ [cytosol] -> ADP [cytosol] + Phosphate [cytosol] + Cu2+ [extracellular space] + H+ [cytosol] | several | 3.6.3.-, 3.6.3.4, 3.A.3.-.- | WP_062253093.1 or WP_062253428.1 | -
rxn08475_c0: iron (II) transport via diffusion (extracellular to periplasm) | Fe2+ [cytosol] <-> Fe2+ [extracellular space] | several | - | WP_150116082.1 | -
rxn08473_c0: Transport of Fe2+ | H+ [extracellular space] + Fe2+ [extracellular space] -> H+ [cytosol] + Fe2+ [cytosol] | several | - | - | -